metacyc_16_0_correct_with_REVERSE (sthiele/pyasp): limonene degradation II (L-limonene)
Organism: an organism or community that the file does not name
7 reactions.
The model file names no subsystems; reactions are grouped by the subsystem or pathway that their identifiers have in BiGG, VMH, KEGG or MetaCyc, so a group may be only a fragment of its pathway.

1. RXN-9411
   (1R,2R,4S)-limonene-1,2-diol: C10H18O2 + oxidized DCPIP: C12H7NO2Cl2 => H+: H + (1R,4S)-1-hydroxy-2-oxolimonene: C10H16O2 + reduced DCPIP: C12H8NO2Cl2  (CCO-CYTOSOL)

2. (1R,2R,4S)-menth-8-ene-1,2-diol:NAD+ 2-oxidoreductase (RXN-9948)
   (1R,2R,4S)-limonene-1,2-diol: C10H18O2 + NAD+: C21H26N7O14P2 <=> (1R,4S)-1-hydroxy-2-oxolimonene: C10H16O2 + NADH: C21H27N7O14P2 + H+: H  (CCO-CYTOSOL)

3. (1R,4S)-1-hydroxymenth-8-en-2-one,NADPH:oxygen oxidoreductase (RXN-9416)
   (1R,4S)-1-hydroxy-2-oxolimonene: C10H16O2 + NADPH: C21H26N7O17P3 + H+: H + oxygen: O2 => (3S,6S)-3-isopropenyl-4-hydroxy-hexano-6-lactone: C10H16O3 + NADP+: C21H25N7O17P3 + H2O: H2O  (CCO-CYTOSOL)

4. R09391 (RXN-9418)
   (3S,6S)-3-isopropenyl-4-hydroxy-hexano-6-lactone: C10H16O3 => H+: H + (3S)-3-isopropenyl-6-oxoheptanoate: C10H15O3  (CCO-CYTOSOL)

5. RXN-9423
   (3S)-3-isopropenyl-6-oxoheptanoate: C10H15O3 + coenzyme A: C21H32N7O16P3S + ATP: C10H12N5O13P3 => (3S)-3-isopropenyl-6-oxoheptanoyl-CoA: C31H46N7O18P3S + ADP: C10H12N5O10P2 + phosphate: HO4P  (CCO-CYTOSOL)

6. limonene 1,2-monooxygenase (RXN-9409)
   (-)-(4S)-limonene: C10H16 + NAD(P)H: + H+: H + oxygen: O2 => a (4S)-limonene-1,2-epoxide: C10H16O + NAD(P)+: + H2O: H2O  (CCO-CYTOSOL)

7. (4S)-limonene-1,2-epoxide hydrolase (RXN-9413)
   a (4S)-limonene-1,2-epoxide: C10H16O + H2O: H2O => (1R,2R,4S)-limonene-1,2-diol: C10H18O2  (CCO-CYTOSOL)